Fatty acid synthesis in an organism or community that the file does not name
Subsystem of 868 (emmaatlls/git_repository_emma), a genome-scale metabolic model of an organism or community that the file does not name. It holds 3 reactions and 2 genes.
The model file names no subsystems; reactions are grouped by the subsystem or pathway that their identifiers have in BiGG, VMH, KEGG or MetaCyc, so a group may be only a fragment of its pathway.

1. B-ketoacyl synthetase (octadecanoate), EC 2.3.1.41
   Acetyl-CoA + 23 H+ + 8 Malonyl CoA + 16 Nicotinamide adenine dinucleotide phosphate - reduced => 8 CO2 + 9 Coenzyme A + 7 H2O + 16 Nicotinamide adenine dinucleotide phosphate + Octadecanoate (n-C18:0)  (cytosol)
   Genes: NCJNGA_04398 or (NCJNGA_00095 and NCJNGA_04398)

2. B-ketoacyl synthetase (n-C18:1)
   Acetyl-CoA + 22 H+ + 8 Malonyl CoA + 15 Nicotinamide adenine dinucleotide phosphate - reduced => 8 CO2 + 9 Coenzyme A + 7 H2O + 15 Nicotinamide adenine dinucleotide phosphate + Octadecenoate (n-C18:1)  (cytosol)
   Genes: NCJNGA_04398 or (NCJNGA_00095 and NCJNGA_04398)

3. B-ketoacyl synthetase (n-C16:1)
   Acetyl-CoA + 19 H+ + 7 Malonyl CoA + 13 Nicotinamide adenine dinucleotide phosphate - reduced => 7 CO2 + 8 Coenzyme A + 6 H2O + Hexadecenoate (n-C16:1) + 13 Nicotinamide adenine dinucleotide phosphate  (cytosol)
   Genes: NCJNGA_04398 or (NCJNGA_00095 and NCJNGA_04398)

Genes: NCJNGA_04398, NCJNGA_00095